One subsystem of VYCS01-draft (chinnyy/Gapseq_sponge_MAGs), a genome-scale metabolic model of an organism or community that the file does not name: 21 reactions and 2 genes.

1. ATP:2'-deoxy-5-hydroxymethylcytidine-5'-diphosphate phosphotransferase, EC 2.7.4.6
   ATP + 2'-Deoxy-5-hydroxymethylcytidine-5'-diphosphate <=> ADP + 2'-Deoxy-5-hydroxymethylcytidine-5'-triphosphate  (cytosol)
   Genes: contig_1_392203_391796

2. ATP:UDP phosphotransferase, EC 2.7.4.6
   ATP + UDP <=> ADP + UTP  (cytosol)
   Genes: contig_1_392203_391796

3. Anaerobic Uridine desoxribonucleotide-triphosphate reductase, EC 1.1.98.6
   H+ + UTP + Formate => CO2 + H2O + dUTP  (cytosol)

4. ATP:dUDP phosphotransferase, EC 2.7.4.6
   ATP + dUDP <=> ADP + dUTP  (cytosol)
   Genes: contig_1_392203_391796

5. ATP:GDP phosphotransferase, EC 2.7.4.6
   ATP + GDP <=> ADP + GTP  (cytosol)
   Genes: contig_1_392203_391796

6. ATP:nucleoside-diphosphate phosphotransferase, EC 2.7.4.6
   ATP + NDP <=> ADP + NTP  (cytosol)
   Genes: contig_1_392203_391796

7. ATP:CDP phosphotransferase, EC 2.7.4.6
   ATP + CDP <=> ADP + CTP  (cytosol)
   Genes: contig_1_392203_391796

8. Anaerobic Cytosine desoxribonucleotide-triphosphate reductase, EC 1.1.98.6
   H+ + CTP + Formate => CO2 + H2O + dCTP  (cytosol)

9. ATP:dCDP phosphotransferase, EC 2.7.4.6
   ATP + dCDP <=> ADP + dCTP  (cytosol)
   Genes: contig_1_392203_391796

10. ATP:IDP phosphotransferase, EC 2.7.4.6
   ATP + IDP <=> ADP + ITP  (cytosol)
   Genes: contig_1_392203_391796

11. ATP:dTDP phosphotransferase, EC 2.7.4.6
   ATP + dTDP <=> ADP + TTP  (cytosol)
   Genes: contig_1_392203_391796

12. ATP:dIDP phosphotransferase, EC 2.7.4.6
   ATP + dIDP <=> ADP + dITP  (cytosol)
   Genes: contig_1_392203_391796

13. Anaerobic Adenosine desoxribonucleotide-triphosphate reductase, EC 1.1.98.6
   H+ + ATP + Formate => CO2 + H2O + dATP  (cytosol)

14. ATP:dADP phosphotransferase, EC 2.7.4.6
   ATP + dADP <=> ADP + dATP  (cytosol)
   Genes: contig_1_392203_391796

15. Anaerobic Guanine desoxribonucleotide-triphosphate reductase, EC 1.1.98.6
   H+ + GTP + Formate => CO2 + H2O + dGTP  (cytosol)

16. ATP:dGDP phosphotransferase, EC 2.7.4.6
   ATP + dGDP <=> ADP + dGTP  (cytosol)
   Genes: contig_1_392203_391796

17. 2'-Deoxyadenosine 5'-diphosphate:oxidized-thioredoxin 2'-oxidoreductase, EC 1.17.4.1
   ADP + trdrd => H2O + dADP + trdox  (cytosol)
   Genes: contig_1_607931_609961

18. 2'-Deoxyribonucleoside diphosphate:oxidized-thioredoxin 2'-oxidoreductase, EC 1.17.4.1
   H2O + trdox + 2'-Deoxyribonucleoside diphosphate <=> trdrd + Ribonucleoside diphosphate  (cytosol)
   Genes: contig_1_607931_609961

19. 2'-Deoxyguanosine 5'-diphosphate:oxidized-thioredoxin 2'-oxidoreductase, EC 1.17.4.1
   GDP + trdrd => H2O + dGDP + trdox  (cytosol)
   Genes: contig_1_607931_609961

20. 2'-Deoxyuridine 5'-diphosphate:oxidized-thioredoxin 2'-oxidoreductase, EC 1.17.4.1
   UDP + trdrd => H2O + dUDP + trdox  (cytosol)
   Genes: contig_1_607931_609961

21. 2'-Deoxycytidine diphosphate:oxidized-thioredoxin 2'-oxidoreductase, EC 1.17.4.1
   CDP + trdrd => H2O + dCDP + trdox  (cytosol)
   Genes: contig_1_607931_609961

Genes: contig_1_392203_391796, contig_1_607931_609961

Subsystem: adenosine deoxyribonucleotides de novo biosynthesis II